Path2Models BMID000000142821: Selenocompound metabolism
Organism: Chlamydia trachomatis L2b/Ams2
5 reactions and 3 genes.
The model assigns no subsystems; reactions are grouped by the KEGG pathway of their KEGG reaction, so a group may be only a fragment of its pathway. Arrows are two-way because the pipeline did not curate directions.

1. Hydrogen selenide:NADP+ oxidoreductase (MNXR15372_i), EC 1.8.1.2, 1.8.1.9
   2 H(+) + 3 H2O + 3 NADP(+) + hydrogen selenide ⇌ 5 H(+) + selenous acid + 3 NADPH  (intracellular)
   Genes: L2BAMS2_00100

2. Selenomethionine:tRNAMet ligase (AMP-forming) (MNXR59708_i), EC 6.1.1.10
   diphosphate(3-) + AMP + Sem-tRNA(Met) ⇌ L-selenomethionine + ATP + tRNA(Met)  (intracellular)
   Genes: L2BAMS2_00034

3. L-selenocysteine selenide-lyase (L-alanine-forming) (MNXR57189_i), EC 4.4.1.16
   H(+) + L-alanine zwitterion + an oxidized electron acceptor + hydrogen selenide ⇌ AH2 + L-selenocysteine zwitterion  (intracellular)
   Genes: L2BAMS2_00726

4. Se-methyl-L-selenocysteine methaneselenol-lyase (deaminating; pyruvate-forming) (MNXR61123_i), EC 4.4.1.16
   H2O + Se-methyl-L-selenocysteine zwitterion ⇌ NH4(+) + pyruvate + methylselenol  (intracellular)
   Genes: L2BAMS2_00726

5. methaneselenol:NADP+ oxidoreductase (MNXR61128_i), EC 1.8.1.9
   2 H2O + 2 NADP(+) + methylselenol ⇌ 2 H(+) + Methylselenic acid + 2 NADPH  (intracellular)
   Genes: L2BAMS2_00100